AGORA2 Enterococcus faecalis HH22: Glutamate metabolism
Organism: Enterococcus faecalis HH22
5 reactions and 5 genes.

reaction | equation | compartment | EC | gene rule | PMID
GLUR: glutamate racemase | D-Glutamate ⇌ L-glutamate | cytosol | 5.1.1.3 | 491075.3.555.peg | -
ALATA_L: L-Alanine Transaminase | 2-Oxoglutarate + L-alanine ⇌ L-glutamate + Pyruvate | cytosol | 2.6.1.2 | 491075.3.157.peg | -
GLNS: Glutamine Synthetase | ATP + L-glutamate + Ammonium → ADP + L-glutamine + H+ + phosphate | cytosol | 6.3.1.2 | 491075.3.1856_18.peg | -
GLUOX: L-Glutamate:NADP+ oxidoreductase (transaminating) | 2 L-glutamate + NADP+ ⇌ 2-Oxoglutarate + L-glutamine + H+ + NADPH | cytosol | 1.4.1.13 | unknown gene and (UKU_RS17785 or UKU_RS17885) | -
P5CD: 1-pyrroline-5-carboxylate dehydrogenase | 1-Pyrroline-5-carboxylate + 2 H2O + NAD+ → L-glutamate + H+ + NADH | cytosol | 1.5.1.12 | - | -

Genes: 491075.3.157.peg, 491075.3.1856_18.peg, UKU_RS17785, UKU_RS17885, 491075.3.555.peg